A KEGG organism pathway
Organism: Solibacillus silvestris DSM 12223 (Prokaryotes > Bacteria > Bacilli > Solibacillus)
Genes are placed on KEGG's reference pathway by orthology. The organism may not use every step.

Reactions:
- D-Ornithine <=> 5-Amino-2-oxopentanoic acid. D-Ornithine + 2-Oxo acid <=> 5-Amino-2-oxopentanoic acid + D-Amino acid (R02459, EC 2.6.1.21). Catalysed by D-alanine transaminase: SOLI23_12645.
- D-Arginine <=> 5-Guanidino-2-oxopentanoate. D-Arginine + 2-Oxo acid <=> 5-Guanidino-2-oxopentanoate + D-Amino acid (R02924, EC 2.6.1.21). Catalysed by D-alanine transaminase: SOLI23_12645.
- L-Alanine <=> D-Alanine (R00401, EC 5.1.1.1). Catalysed by alanine racemase: SOLI23_16730.
- D-Alanine <=> Pyruvate. D-Alanine + 2-Oxoglutarate <=> Pyruvate + D-Glutamate (R01148, EC 2.6.1.21). Catalysed by D-alanine transaminase: SOLI23_12645.
- D-Alanine => D-Alanyl-D-alanine. ATP + 2 D-Alanine <=> ADP + Orthophosphate + D-Alanyl-D-alanine (R01150, EC 6.3.2.4). Catalysed by D-alanine-D-alanine ligase: ddl (SOLI23_16775).
- D-Alanine <=> Pyruvate. D-Amino acid + Pyruvate <=> 2-Oxo acid + D-Alanine (R01344, EC 2.6.1.21). Catalysed by D-alanine transaminase: SOLI23_12645.
- D-Glutamine => D-Glutamate. D-Glutamine + H2O <=> D-Glutamate + Ammonia (R01579, EC 3.5.1.2). Catalysed by glutaminase: SOLI23_05270; phosphoribosylformylglycinamidine synthase subunit PurQ / glutaminase: SOLI23_16360.
- D-Glutamate => UDP-N-acetylmuramoyl-L-alanyl-D-glutamate. ATP + UDP-N-acetylmuramoyl-L-alanine + D-Glutamate <=> ADP + Orthophosphate + UDP-N-acetylmuramoyl-L-alanyl-D-glutamate (R02783, EC 6.3.2.9). Catalysed by UDP-N-acetylmuramoylalanine--D-glutamate ligase: murD (SOLI23_03080).
- N-Acetyl-D-glutamate <=> N-Acetyl-L-glutamate (R13097, EC 5.1.1.25). Catalysed by L-Ala-D/L-Glu epimerase / N-acetyl-D-glutamate racemase: SOLI23_00200, SOLI23_10925.
- L-Glutamate <=> D-Glutamate (R00260, EC 5.1.1.3). Catalysed by glutamate racemase: SOLI23_11975.
- D-Serine <=> Pyruvate. D-Serine <=> Pyruvate + Ammonia (R00221, EC 4.3.1.18). Catalysed by D-serine dehydratase: SOLI23_05420.
- D-Phenylalanine <=> Phenylpyruvate. D-Phenylalanine + 2-Oxoglutarate <=> Phenylpyruvate + D-Glutamate (R01582, EC 2.6.1.21). Catalysed by D-alanine transaminase: SOLI23_12645.
- LL-2,6-Diaminoheptanedioate <=> meso-2,6-Diaminoheptanedioate (R02735, EC 5.1.1.7). Catalysed by diaminopimelate epimerase: SOLI23_08205.
- meso-2,6-Diaminoheptanedioate => L-Lysine. meso-2,6-Diaminoheptanedioate <=> L-Lysine + CO2 (R00451, EC 4.1.1.20). Catalysed by diaminopimelate decarboxylase: SOLI23_04070, SOLI23_04665.
- D-Lysine => 6-Amino-2-oxohexanoate. D-Lysine + 2-Oxo acid <=> 6-Amino-2-oxohexanoate + D-Amino acid (R02851, EC 2.6.1.21). Catalysed by D-alanine transaminase: SOLI23_12645.

This pathway is D-Amino acid metabolism - Solibacillus silvestris DSM 12223.
KEGG pathway ssil00470
Class: Metabolism > Metabolism of other amino acids
